# Microbial metabolism in diverse environments - Halalkaliarchaeum sp. AArc-CO (part 1 of 2)
KEGG pathway haaa01120
Organism: Halalkaliarchaeum sp. AArc-CO (Prokaryotes > Archaea > Methanobacteriota > Halalkaliarchaeum)
Genes are placed on KEGG's reference pathway by orthology. The organism may not use every step.
Class: Pathway map

Semi-phosphorylative Entner-Doudoroff pathway, gluconate => glycerate-3P (module M00308, complete in this genome):
(1) D-Gluconic acid <=> 2-Dehydro-3-deoxy-D-gluconate. D-Gluconic acid <=> 2-Dehydro-3-deoxy-D-gluconate + H2O (R01538, EC 4.2.1.140). Catalysed by gluconate/galactonate dehydratase: rspA2 (AArcCO_0893).
(2) 2-Dehydro-3-deoxy-D-gluconate <=> 2-Dehydro-3-deoxy-6-phospho-D-gluconate. ATP + 2-Dehydro-3-deoxy-D-gluconate <=> ADP + 2-Dehydro-3-deoxy-6-phospho-D-gluconate (R01541, EC 2.7.1.178, 2.7.1.45). Catalysed by 2-dehydro-3-deoxygluconokinase: rbsK (AArcCO_0152); 2-dehydro-3-deoxyglucono/galactono-kinase: rbsK (AArcCO_0152), rbsK4 (AArcCO_1659).
(3) 2-Dehydro-3-deoxy-6-phospho-D-gluconate <=> D-Glyceraldehyde 3-phosphate + Pyruvate (R05605, EC 4.1.2.14, 4.1.2.55). Catalysed by 2-dehydro-3-deoxy-phosphogluconate/2-dehydro-3-deoxy-6-phosphogalactonate aldolase: eda (AArcCO_0782).
(4) D-Glyceraldehyde 3-phosphate <=> 3-Phospho-D-glyceroyl phosphate. D-Glyceraldehyde 3-phosphate + Orthophosphate + NAD+ <=> 3-Phospho-D-glyceroyl phosphate + NADH + H+ (R01061, EC 1.2.1.12, 1.2.1.59). Catalysed by glyceraldehyde 3-phosphate dehydrogenase (phosphorylating): gapA (AArcCO_0472); glyceraldehyde-3-phosphate dehydrogenase (NAD(P)+) (phosphorylating): gapA2 (AArcCO_0706). Alternatively: D-Glyceraldehyde 3-phosphate + Orthophosphate + NADP+ <=> 3-Phospho-D-glyceroyl phosphate + NADPH + H+ (R01063, EC 1.2.1.59). Catalysed by glyceraldehyde-3-phosphate dehydrogenase (NAD(P)+) (phosphorylating): gapA2.
(5) 3-Phospho-D-glyceroyl phosphate <=> 3-Phospho-D-glycerate. ATP + 3-Phospho-D-glycerate <=> ADP + 3-Phospho-D-glyceroyl phosphate (R01512, EC 2.7.2.3). Catalysed by phosphoglycerate kinase: pgk (AArcCO_0473).

CAM (Crassulacean acid metabolism), dark (module M00168, complete in this genome):
(1) Phosphoenolpyruvate + CO2 <=> Oxaloacetate. Orthophosphate + Oxaloacetate <=> H2O + Phosphoenolpyruvate + CO2 (R00345, EC 4.1.1.31). Catalysed by phosphoenolpyruvate carboxylase: ppc (AArcCO_2672).
(2) Oxaloacetate <=> (S)-Malate. (S)-Malate + NAD+ <=> Oxaloacetate + NADH + H+ (R00342, EC 1.1.1.37). Catalysed by malate dehydrogenase: mdh (AArcCO_0189).

Reductive citrate cycle (Arnon-Buchanan cycle) (module M00173, partly present):
(1) Acetyl-CoA <=> Pyruvate. 2 Reduced ferredoxin + Acetyl-CoA + CO2 + 2 H+ <=> 2 Oxidized ferredoxin + Pyruvate + CoA (R01196, EC 1.2.7.1, 1.2.7.11). Catalysed by pyruvate ferredoxin oxidoreductase alpha subunit: porA (AArcCO_0209), porA3 (AArcCO_0257), porA5 (AArcCO_0756); pyruvate ferredoxin oxidoreductase beta subunit: porB (AArcCO_0210), porB3 (AArcCO_0256), porB5 (AArcCO_0757); pyruvate ferredoxin oxidoreductase delta subunit: porD2 (AArcCO_0258); pyruvate ferredoxin oxidoreductase gamma subunit: porG (AArcCO_0207), porG3 (AArcCO_0259); 2-oxoglutarate/2-oxoacid ferredoxin oxidoreductase subunit alpha: porA2 (AArcCO_0213), porA4 (AArcCO_0358); 2-oxoglutarate/2-oxoacid ferredoxin oxidoreductase subunit beta: porB2 (AArcCO_0214), porB4 (AArcCO_0359).
(2) Pyruvate <=> Phosphoenolpyruvate. ATP + Pyruvate + H2O <=> AMP + Phosphoenolpyruvate + Orthophosphate (R00199, EC 2.7.9.2). Catalysed by pyruvate, water dikinase: ppsA (AArcCO_2298).
(3) Phosphoenolpyruvate <=> Oxaloacetate. Reaction R00345 (ppc), as in step 1 of module M00168.
(4) Oxaloacetate <=> (S)-Malate. Reaction R00342 (mdh), as in step 2 of module M00168.
(5) (S)-Malate <=> Fumarate. (S)-Malate <=> Fumarate + H2O (R01082, EC 4.2.1.2). Catalysed by fumarate hydratase, class II: fumC (AArcCO_2516).
(6) Fumarate <=> Succinate. Quinone + Succinate <=> Hydroquinone + Fumarate (R02164, EC 1.3.5.1). Catalysed by succinate dehydrogenase flavoprotein subunit: sdhA (AArcCO_0754), sdhA2 (AArcCO_0755); succinate dehydrogenase iron-sulfur subunit: frdB (AArcCO_0753); succinate dehydrogenase cytochrome b subunit: sdhC (AArcCO_0751); succinate dehydrogenase membrane anchor subunit: sdhD (AArcCO_0752).
(7) Succinate <=> Succinyl-CoA. ATP + Succinate + CoA <=> ADP + Orthophosphate + Succinyl-CoA (R00405, EC 6.2.1.5). Catalysed by succinyl-CoA synthetase alpha subunit: sucD (AArcCO_0713); succinyl-CoA synthetase beta subunit: sucC (AArcCO_0712).
(8) Succinyl-CoA <=> 2-Oxoglutarate. 2 Reduced ferredoxin + Succinyl-CoA + CO2 + 2 H+ <=> 2 Oxidized ferredoxin + 2-Oxoglutarate + CoA (R01197, EC 1.2.7.11, 1.2.7.3). Catalysed by 2-oxoglutarate/2-oxoacid ferredoxin oxidoreductase subunit alpha: porA2, porA4; 2-oxoglutarate/2-oxoacid ferredoxin oxidoreductase subunit beta: porB2, porB4; 2-oxoglutarate ferredoxin oxidoreductase subunit delta: AArcCO_0212; 2-oxoglutarate ferredoxin oxidoreductase subunit gamma: porG2 (AArcCO_0215).
(9) 2-Oxoglutarate <=> Isocitrate. Isocitrate + NADP+ <=> 2-Oxoglutarate + CO2 + NADPH + H+ (R00267, EC 1.1.1.42). Catalysed by isocitrate dehydrogenase: icd (AArcCO_1833).
(10) Isocitrate <=> cis-Aconitate. Isocitrate <=> cis-Aconitate + H2O (R01900, EC 4.2.1.3). Catalysed by aconitate hydratase A / 2-methylisocitrate dehydratase: acnA (AArcCO_0934), acnA2 (AArcCO_2928).
(11) cis-Aconitate <=> Citrate. Citrate <=> cis-Aconitate + H2O (R01325, EC 4.2.1.3). Catalysed by aconitate hydratase A / 2-methylisocitrate dehydratase: acnA, acnA2.
(12) Citrate <=> (3S)-Citryl-CoA. Reaction R01322. No gene is listed for this step.
(13) (3S)-Citryl-CoA <=> Oxaloacetate + Acetyl-CoA. Reaction R00354. No gene is listed for this step.

Dicarboxylate-hydroxybutyrate cycle (module M00374, partly present):
(1) Acetyl-CoA <=> Pyruvate. Reaction R01196 (porA, porA3, porA5, porB, porB3, porB5, porD2, porG, porG3, porA2, porA4, porB2, porB4), as in step 1 of module M00173.
(2) Pyruvate <=> Phosphoenolpyruvate. Reaction R00199 (ppsA), as in step 2 of module M00173.
(3) Phosphoenolpyruvate <=> Oxaloacetate. Reaction R00345 (ppc), as in step 1 of module M00168.
(4) Oxaloacetate <=> (S)-Malate. Reaction R00342 (mdh), as in step 2 of module M00168.
(5) (S)-Malate <=> Fumarate. Reaction R01082 (fumC), as in step 5 of module M00173.
(6) Fumarate <=> Succinate. Reaction R02164 (sdhA, sdhA2, frdB, sdhC, sdhD), as in step 6 of module M00173.
(7) Succinate <=> Succinyl-CoA. Reaction R00405 (sucD, sucC), as in step 7 of module M00173.
(8) Succinyl-CoA <=> Succinate semialdehyde. Reaction R09280. No gene is listed for this step.
(9) Succinate semialdehyde <=> 4-Hydroxybutanoic acid. Reaction R09281. No gene is listed for this step.
(10) 4-Hydroxybutanoic acid <=> 4-Hydroxybutyryl-CoA. Reaction R09279. No gene is listed for this step.
(11) 4-Hydroxybutyryl-CoA <=> Crotonoyl-CoA. Reaction R10782. No gene is listed for this step.
(12) Crotonoyl-CoA <=> (S)-3-Hydroxybutanoyl-CoA. (S)-3-Hydroxybutanoyl-CoA <=> Crotonoyl-CoA + H2O (R03026, EC 4.2.1.17). Catalysed by enoyl-CoA hydratase / 3-hydroxyacyl-CoA dehydrogenase: fadB (AArcCO_1821).
(13) (S)-3-Hydroxybutanoyl-CoA <=> Acetoacetyl-CoA. (S)-3-Hydroxybutanoyl-CoA + NAD+ <=> Acetoacetyl-CoA + NADH + H+ (R01975, EC 1.1.1.35). Catalysed by enoyl-CoA hydratase / 3-hydroxyacyl-CoA dehydrogenase: fadB.
(14) Acetoacetyl-CoA <=> Acetyl-CoA. 2 Acetyl-CoA <=> CoA + Acetoacetyl-CoA (R00238, EC 2.3.1.16, 2.3.1.9). Catalysed by acetyl-CoA C-acetyltransferase: paaJ (AArcCO_1644), paaJ2 (AArcCO_2135); acetyl-CoA acyltransferase: paaJ3 (AArcCO_2238).

Methylaspartate cycle (module M00740, partly present):
(1) Oxaloacetate + Acetyl-CoA <=> Citrate. Citrate + CoA <=> Acetyl-CoA + H2O + Oxaloacetate (R00351, EC 2.3.3.5). Catalysed by 2-methylcitrate synthase: gltA (AArcCO_2237).
(2) Citrate <=> cis-Aconitate. Reaction R01325 (acnA, acnA2), as in step 11 of module M00173.
(3) cis-Aconitate <=> Isocitrate. Reaction R01900 (acnA, acnA2), as in step 10 of module M00173.
(4) Isocitrate <=> Oxalosuccinate. Isocitrate + NADP+ <=> Oxalosuccinate + NADPH + H+ (R01899, EC 1.1.1.42). Catalysed by isocitrate dehydrogenase: icd.
(5) Oxalosuccinate <=> 2-Oxoglutarate. Oxalosuccinate <=> 2-Oxoglutarate + CO2 (R00268, EC 1.1.1.42). Catalysed by isocitrate dehydrogenase: icd.
(6) 2-Oxoglutarate <=> L-Glutamate. L-Glutamate + NADP+ + H2O <=> 2-Oxoglutarate + Ammonia + NADPH + H+ (R00248, EC 1.4.1.3). Catalysed by glutamate dehydrogenase (NAD(P)+): gdhA (AArcCO_0919), gdhA2 (AArcCO_1483).
(7) L-Glutamate <=> L-threo-3-Methylaspartate. Reaction R00262. No gene is listed for this step.
(8) L-threo-3-Methylaspartate <=> Mesaconate. Reaction R03696. No gene is listed for this step.
(9) Mesaconate <=> 2-Methylfumaryl-CoA. Reaction R10904. No gene is listed for this step.
(10) 2-Methylfumaryl-CoA <=> L-erythro-3-Methylmalyl-CoA. Reaction R05076. No gene is listed for this step.
(11) L-erythro-3-Methylmalyl-CoA <=> Glyoxylate. Reaction R00934. No gene is listed for this step.
(12) Glyoxylate + Acetyl-CoA <=> L-Malyl-CoA. L-Malyl-CoA <=> Acetyl-CoA + Glyoxylate (R00473, EC 4.1.3.24). Catalysed by bifunctional (S)-malyl-CoA lyase/thioesterase: mcl (AArcCO_0901).
(13) L-Malyl-CoA <=> (S)-Malate. L-Malyl-CoA + H2O <=> (S)-Malate + CoA (R10612, EC 3.1.2.30). Catalysed by bifunctional (S)-malyl-CoA lyase/thioesterase: mcl.
(14) (S)-Malate <=> Oxaloacetate. Reaction R00342 (mdh), as in step 2 of module M00168.

Reductive pentose phosphate cycle (Calvin cycle) (module M00165, partly present):
(1) CO2 + D-Ribulose 1,5-bisphosphate <=> 3-Phospho-D-glycerate. D-Ribulose 1,5-bisphosphate + CO2 + H2O <=> 2 3-Phospho-D-glycerate (R00024, EC 4.1.1.39). Catalysed by ribulose-bisphosphate carboxylase large chain: rbcL (AArcCO_0987).
(2) 3-Phospho-D-glycerate <=> 3-Phospho-D-glyceroyl phosphate. Reaction R01512 (pgk), as in step 5 of module M00308.
(3) 3-Phospho-D-glyceroyl phosphate <=> D-Glyceraldehyde 3-phosphate. Reaction R01061 (gapA, gapA2), as in step 4 of module M00308. Alternatively: Reaction R01063 (gapA2), as in step 4 of module M00308.
(4) D-Glyceraldehyde 3-phosphate <=> Glycerone phosphate (R01015, EC 5.3.1.1). Catalysed by triosephosphate isomerase (TIM): tpiA (AArcCO_2307).
(5) D-Glyceraldehyde 3-phosphate + Glycerone phosphate <=> D-Fructose 1,6-bisphosphate. D-Fructose 1,6-bisphosphate <=> Glycerone phosphate + D-Glyceraldehyde 3-phosphate (R01068, EC 4.1.2.13). Catalysed by fructose-bisphosphate aldolase, class I: AArcCO_1579; fructose-bisphosphate aldolase / 2-amino-3,7-dideoxy-D-threo-hept-6-ulosonate synthase: AArcCO_2293.
(6) D-Fructose 1,6-bisphosphate <=> D-Fructose 6-phosphate. D-Fructose 1,6-bisphosphate + H2O <=> D-Fructose 6-phosphate + Orthophosphate (R00762, EC 3.1.3.11). Catalysed by fructose-1,6-bisphosphatase I: fbp (AArcCO_1578).
(7) D-Fructose 6-phosphate + D-Glyceraldehyde 3-phosphate <=> D-Erythrose 4-phosphate + D-Xylulose 5-phosphate. Reaction R01067. No gene is listed for this step.
(8) D-Erythrose 4-phosphate + Glycerone phosphate <=> Sedoheptulose 1,7-bisphosphate. Sedoheptulose 1,7-bisphosphate <=> Glycerone phosphate + D-Erythrose 4-phosphate (R01829, EC 4.1.2.13). Catalysed by fructose-bisphosphate aldolase, class I: AArcCO_1579.
(9) From the product of step 7: D-Erythrose 4-phosphate + D-Fructose 6-phosphate <=> Sedoheptulose 7-phosphate + D-Glyceraldehyde 3-phosphate. Reaction R08575. No gene is listed for this step.
(10) From the product of step 8: Sedoheptulose 1,7-bisphosphate <=> Sedoheptulose 7-phosphate. Reaction R01845. No gene is listed for this step.
(11) Sedoheptulose 7-phosphate + D-Glyceraldehyde 3-phosphate <=> D-Ribose 5-phosphate + D-Xylulose 5-phosphate. Reaction R01641. No gene is listed for this step.
(12) D-Ribose 5-phosphate <=> D-Ribulose 5-phosphate (R01056, EC 5.3.1.6). Catalysed by ribose 5-phosphate isomerase A: rpiA (AArcCO_0113).
(13) From the product of step 11: D-Xylulose 5-phosphate <=> D-Ribulose 5-phosphate. Reaction R01529. No gene is listed for this step.
(14) D-Ribulose 5-phosphate <=> D-Ribulose 1,5-bisphosphate. Reaction R01523. No gene is listed for this step.

Formaldehyde assimilation, serine pathway (module M00346, partly present):
(1) Glycine <=> L-Serine. 5,10-Methylenetetrahydrofolate + Glycine + H2O <=> Tetrahydrofolate + L-Serine (R00945, EC 2.1.2.1). Catalysed by glycine hydroxymethyltransferase: glyA (AArcCO_0928).
(2) L-Serine <=> Hydroxypyruvate. L-Serine + Glyoxylate <=> Hydroxypyruvate + Glycine (R00588, EC 2.6.1.45). Catalysed by alanine-glyoxylate transaminase / serine-glyoxylate transaminase / serine-pyruvate transaminase: pucG (AArcCO_0133), pucG2 (AArcCO_0900).
(3) Hydroxypyruvate <=> D-Glycerate. D-Glycerate + NAD+ <=> Hydroxypyruvate + NADH + H+ (R01388, EC 1.1.1.26). Catalysed by glyoxylate reductase: ldhA (AArcCO_2006).
(4) D-Glycerate <=> 2-Phospho-D-glycerate. D-Glycerate + ATP <=> 2-Phospho-D-glycerate + ADP (R08572, EC 2.7.1.165). Catalysed by glycerate 2-kinase: gckA (AArcCO_1598).
(5) 2-Phospho-D-glycerate <=> Phosphoenolpyruvate. 2-Phospho-D-glycerate <=> Phosphoenolpyruvate + H2O (R00658, EC 4.2.1.11). Catalysed by enolase 1/2/3: eno (AArcCO_1174).
(6) Phosphoenolpyruvate <=> Oxaloacetate. Reaction R00345 (ppc), as in step 1 of module M00168.
(7) Oxaloacetate <=> (S)-Malate. Reaction R00342 (mdh), as in step 2 of module M00168.
(8) (S)-Malate <=> L-Malyl-CoA. Reaction R01256. No gene is listed for this step.
(9) L-Malyl-CoA <=> Glyoxylate. Reaction R00473 (mcl), as in step 12 of module M00740.
(10) Glyoxylate <=> Glycine. Reaction R00588 (pucG, pucG2), as in step 2 of module M00346.

Reductive acetyl-CoA pathway (Wood-Ljungdahl pathway) (module M00377, partly present):
(1) CO2 <=> CO. CO + H2O + 2 Oxidized ferredoxin <=> CO2 + 2 Reduced ferredoxin + 2 H+ (R07157, EC 1.2.7.4). Catalysed by anaerobic carbon-monoxide dehydrogenase catalytic subunit: cooS (AArcCO_2650).
(2) From the substrate of step 1: CO2 <=> Formate. Reaction R00134 or R12754. No gene is listed for this step.
(3) Formate + Tetrahydrofolate <=> 10-Formyltetrahydrofolate. Tetrahydrofolate + Formate + ATP <=> ADP + Orthophosphate + 10-Formyltetrahydrofolate (R00943, EC 6.3.4.3). Catalysed by formate--tetrahydrofolate ligase: mis1 (AArcCO_2266).
(4) 10-Formyltetrahydrofolate <=> 5,10-Methenyltetrahydrofolate. 5,10-Methenyltetrahydrofolate + H2O <=> 10-Formyltetrahydrofolate + H+ (R01655, EC 3.5.4.9). Catalysed by methylenetetrahydrofolate dehydrogenase (NADP+) / methenyltetrahydrofolate cyclohydrolase: folD (AArcCO_2268).
(5) 5,10-Methenyltetrahydrofolate <=> 5,10-Methylenetetrahydrofolate. 5,10-Methylenetetrahydrofolate + NADP+ <=> 5,10-Methenyltetrahydrofolate + NADPH (R01220, EC 1.5.1.5). Catalysed by methylenetetrahydrofolate dehydrogenase (NADP+) / methenyltetrahydrofolate cyclohydrolase: folD.
(6) 5,10-Methylenetetrahydrofolate <=> 5-Methyltetrahydrofolate. 5-Methyltetrahydrofolate + NAD+ <=> 5,10-Methylenetetrahydrofolate + NADH + H+ (R07168, EC 1.5.1.54). Catalysed by methylenetetrahydrofolate reductase (NADH): metF (AArcCO_1684), metF2 (AArcCO_2262).
(7) CO + 5-Methyltetrahydrofolate <=> Tetrahydrofolate + Acetyl-CoA. Reaction R02289 then R08433 or R10243. No gene is listed for this step.

F420 biosynthesis, archaea (module M00378, partly present):
(1) 5-Amino-6-(1-D-ribitylamino)uracil <=> 5-Amino-5-(4-hydroxybenzyl)-6-(D-ribitylimino)-5,6-dihydrouracil. 5-Amino-6-(1-D-ribitylamino)uracil + L-Tyrosine + S-Adenosyl-L-methionine <=> 5-Amino-5-(4-hydroxybenzyl)-6-(D-ribitylimino)-5,6-dihydrouracil + Iminoglycine + L-Methionine + 5'-Deoxyadenosine (R12161, EC 2.5.1.147). Catalysed by 5-amino-6-(D-ribitylamino)uracil---L-tyrosine 4-hydroxyphenyl transferase: thiH2 (AArcCO_1840).
(2) 5-Amino-5-(4-hydroxybenzyl)-6-(D-ribitylimino)-5,6-dihydrouracil <=> 7,8-Didemethyl-8-hydroxy-5-deazariboflavin. 5-Amino-5-(4-hydroxybenzyl)-6-(D-ribitylimino)-5,6-dihydrouracil + S-Adenosyl-L-methionine <=> 7,8-Didemethyl-8-hydroxy-5-deazariboflavin + Ammonia + L-Methionine + 5'-Deoxyadenosine (R12162, EC 4.3.1.32). Catalysed by 7,8-didemethyl-8-hydroxy-5-deazariboflavin synthase: thiH (AArcCO_0663).
(3) New starting compound: (2S)-2-Phospholactate <=> (2S)-Lactyl-2-diphospho-5'-guanosine. Reaction R09397. No gene is listed for this step.
(4) (2S)-Lactyl-2-diphospho-5'-guanosine + 7,8-Didemethyl-8-hydroxy-5-deazariboflavin <=> Coenzyme F420-0. 7,8-Didemethyl-8-hydroxy-5-deazariboflavin + (2S)-Lactyl-2-diphospho-5'-guanosine <=> Coenzyme F420-0 + GMP (R09398, EC 2.7.8.28). Catalysed by LPPG:FO 2-phospho-L-lactate transferase: cofD (AArcCO_0979).
(5) Coenzyme F420-0 <=> Coenzyme F420-1. Coenzyme F420-0 + GTP + L-Glutamate <=> Coenzyme F420-1 + GDP + Orthophosphate (R09399, EC 6.3.2.31). Catalysed by coenzyme F420-0:L-glutamate ligase / coenzyme F420-1:gamma-L-glutamate ligase: cofE (AArcCO_0816).
(6) Coenzyme F420-1 <=> Coenzyme F420. Coenzyme F420-1 + GTP + L-Glutamate <=> Coenzyme F420 + GDP + Orthophosphate (R09400, EC 6.3.2.34). Catalysed by coenzyme F420-0:L-glutamate ligase / coenzyme F420-1:gamma-L-glutamate ligase: cofE.

Non-phosphorylative Entner-Doudoroff pathway, gluconate/galactonate => glycerate (module M00309, partly present):
(1) D-Gluconic acid <=> 2-Dehydro-3-deoxy-D-gluconate. Reaction R01538 (rspA2), as in step 1 of module M00308.
(2) 2-Dehydro-3-deoxy-D-gluconate <=> D-Glyceraldehyde + Pyruvate. Reaction R08570. No gene is listed for this step.
(3) New starting compound: D-Galactonate <=> 2-Dehydro-3-deoxy-D-galactonate. D-Galactonate <=> 2-Dehydro-3-deoxy-D-galactonate + H2O (R03033, EC 4.2.1.140). Catalysed by gluconate/galactonate dehydratase: rspA2.
(4) 2-Dehydro-3-deoxy-D-galactonate <=> D-Glyceraldehyde + Pyruvate. Reaction R10616. No gene is listed for this step.
(5) D-Glyceraldehyde <=> D-Glycerate. D-Glyceraldehyde + H2O + Oxidized ferredoxin <=> D-Glycerate + H+ + Reduced ferredoxin (R08571, EC 1.2.7.5). Catalysed by aldehyde:ferredoxin oxidoreductase: AArcCO_0011, AArcCO_1339, AArcCO_1663, AArcCO_2209, AArcCO_2800, AArcCO_2870.

Pentose phosphate pathway, oxidative phase, glucose-6P => ribulose-5P (module M00006, partly present):
(1) beta-D-Glucose 6-phosphate <=> D-Glucono-1,5-lactone 6-phosphate. beta-D-Glucose 6-phosphate + NAD+ <=> D-Glucono-1,5-lactone 6-phosphate + NADH + H+ (R10907, EC 1.1.1.388). Catalysed by NAD+ dependent glucose-6-phosphate dehydrogenase: wcaG (AArcCO_0262).
(2) D-Glucono-1,5-lactone 6-phosphate <=> 6-Phospho-D-gluconate. Reaction R02035. No gene is listed for this step.
(3) 6-Phospho-D-gluconate <=> D-Ribulose 5-phosphate. 6-Phospho-D-gluconate + NADP+ <=> D-Ribulose 5-phosphate + CO2 + NADPH + H+ (R01528, EC 1.1.1.44). Catalysed by 6-phosphogluconate dehydrogenase: gnd (AArcCO_2244). Alternatively: 6-Phospho-D-gluconate + NAD+ <=> D-Ribulose 5-phosphate + CO2 + NADH + H+ (R10221, EC 1.1.1.343). Catalysed by 6-phosphogluconate dehydrogenase: gnd.

Further reactions:
  Acetyl-CoA <=> Malonyl-CoA. ATP + Acetyl-CoA + HCO3- <=> ADP + Orthophosphate + Malonyl-CoA (R00742, EC 6.4.1.2). Catalysed by acetyl-CoA/propionyl-CoA/long-chain acyl-CoA carboxylase, biotin carboxylase, biotin carboxyl carrier protein: AArcCO_0466; acetyl-CoA/propionyl-CoA carboxylase carboxyl transferase subunit: AArcCO_0540; acetyl-CoA/propionyl-CoA carboxylase, PccX subunit: AArcCO_0541.
  Propanoyl-CoA <=> (S)-Methylmalonyl-CoA. ATP + Propanoyl-CoA + HCO3- <=> ADP + Orthophosphate + (S)-Methylmalonyl-CoA (R01859, EC 6.4.1.3). Catalysed by acetyl-CoA/propionyl-CoA/long-chain acyl-CoA carboxylase, biotin carboxylase, biotin carboxyl carrier protein: AArcCO_0466; acetyl-CoA/propionyl-CoA carboxylase carboxyl transferase subunit: AArcCO_0540; acetyl-CoA/propionyl-CoA carboxylase, PccX subunit: AArcCO_0541.
  (S)-Methylmalonyl-CoA <=> (R)-Methylmalonyl-CoA. (R)-Methylmalonyl-CoA <=> (S)-Methylmalonyl-CoA (R02765, EC 5.1.99.1). Catalysed by methylmalonyl-CoA/ethylmalonyl-CoA epimerase: gloA (AArcCO_0555).
  (R)-Methylmalonyl-CoA <=> Succinyl-CoA (R00833, EC 5.4.99.2). Catalysed by methylmalonyl-CoA mutase, N-terminal domain: sbm (AArcCO_0356), sbm3 (AArcCO_1011); methylmalonyl-CoA mutase, C-terminal domain: sbm2 (AArcCO_0695).
  (2S)-Ethylmalonyl-CoA <=> (2R)-Ethylmalonyl-CoA (R09979, EC 5.1.99.1). Catalysed by methylmalonyl-CoA/ethylmalonyl-CoA epimerase: gloA.
